Sulfur metabolism in an organism or community that the file does not name
Subsystem of SRR9206497.asm1 (Gibbons-Lab/2021_microbiome_course_data), a genome-scale metabolic model of an organism or community that the file does not name. It holds 3 reactions and 2 genes.
The model file names no subsystems; reactions are grouped by the subsystem or pathway that their identifiers have in BiGG, VMH, KEGG or MetaCyc, so a group may be only a fragment of its pathway.

- Adenosine 5'-phosphosulfate + Reduced thioredoxin → AMP + 2 H+ + Sulfite + Oxidized thioredoxin in the cytosol. Adenosine 5'-phosphosulfate reductase; (EC 1.8.4.10), encoded by k141_71_62 or k141_92_53.
- Reduced FMN + O2 + Taurine → Aminoacetaldehyde + FMN C17H19N4O9P + H2O + H+ + Sulfite in the cytosol. FMNH2 dependent monooxygenase, no gene assigned.
- Methanethiol + 3 H2O + 3 NADP+ ⇌ 4 H+ + Methanesulfonate + 3 NADPH in the cytosol. Metanesulfonate reductase  NADPH2 (EC 1.8.2.2), no gene assigned.